One subsystem of KBase model GCF_001610975.1, a genome-scale metabolic model of Sphingopyxis terrae subsp. terrae NBRC 15098: 5 reactions and 4 genes.
The model file names no subsystems; reactions are grouped by the subsystem or pathway that their identifiers have in BiGG, VMH, KEGG or MetaCyc, so a group may be only a fragment of its pathway.

1. 3-Hydroxy-L-kynurenine hydrolase, EC 3.7.1.3
   H2O + 3-Hydroxy-L-kynurenine -> L-Alanine + H+ + 3-Hydroxyanthranilate  (cytosol)
   Genes: AOA14_RS11340
   KEGG R02668

2. 3-Hydroxyanthranilate:oxygen 3,4-oxidoreductase (decyclizing), EC 1.13.11.6
   O2 + 3-Hydroxyanthranilate -> H+ + 2-Amino-3-carboxymuconate semialdehyde  (cytosol)
   Genes: AOA14_RS03865
   KEGG R02665

3. rxn02989
   2-Amino-3-carboxymuconate semialdehyde -> H2O + Quinolinate  (cytosol)
   Genes: AOA14_RS03865
   KEGG R04293

4. Indole-3-acetamide amidohydrolase, EC 3.5.1.4
   H2O + Indole-3-acetamide -> NH3 + Indoleacetate  (cytosol)
   Genes: AOA14_RS02165
   KEGG R03096

5. L-tryptophan:oxygen 2,3-oxidoreductase (decyclizing), EC 1.13.11.11, 1.13.11.52
   O2 + L-Tryptophan -> N-Formylkynurenine  (cytosol)
   Genes: AOA14_RS04920
   KEGG R00678

Subsystem: Tryptophan metabolism